Path2Models BMID000000141624: Arginine and proline metabolism
Organism: Caldivirga maquilingensis (strain ATCC 700844 / DSM 13496 / JCM 10307 / IC-167)
36 reactions and 54 genes.
The model assigns no subsystems; reactions are grouped by the KEGG pathway of their KEGG reaction, so a group may be only a fragment of its pathway. Arrows are two-way because the pipeline did not curate directions.

- H(+) + L-glutamine zwitterion + ADP + phosphate <-> NH4(+) + ATP + L-glutamate in the intracellular. L-Glutamate:ammonia ligase (ADP-forming) (EC 6.3.1.2), encoded by CMAQ_RS09080 or MetaCyc_GH9M_1806_MONOMER.
- H2O + NAD(+) + L-glutamate <-> H(+) + NADH(2-) + NH4(+) + 2-oxoglutarate in the intracellular. L-glutamate:NAD+ oxidoreductase (deaminating) (EC 1.4.1.2, 1.4.1.3, 1.4.1.4), encoded by CMAQ_RS01045 or CMAQ_RS00655 or CMAQ_RS01655 or CMAQ_RS03110 or CMAQ_RS03275 or CMAQ_RS05565.
- H2O + NADP(+) + L-glutamate <-> H(+) + NH4(+) + 2-oxoglutarate + NADPH in the intracellular. L-Glutamate:NADP+ oxidoreductase (deaminating) (EC 1.4.1.13, 1.4.1.2, 1.4.1.3, 1.4.1.4), encoded by CMAQ_RS01045 or CMAQ_RS00655 or CMAQ_RS01655 or CMAQ_RS03110 or CMAQ_RS03275 or CMAQ_RS05565 or MetaCyc_GH9M_30_MONOMER or MetaCyc_GH9M_626_MONOMER or MetaCyc_GH9M_29_MONOMER.
- 2-oxoglutarate + N(2)-acetyl-L-ornithine zwitterion <-> 2-acetamido-5-oxopentanoate + L-glutamate in the intracellular. N2-Acetyl-L-ornithine:2-oxoglutarate aminotransferase (EC 2.6.1.11), encoded by CMAQ_RS03915.
- H(+) + N-acetyl-L-gamma-glutamyl phosphate(3-) + NADPH <-> 2-acetamido-5-oxopentanoate + NADP(+) + phosphate in the intracellular. N-acetyl-L-glutamate-5-semialdehyde:NADP+ 5-oxidoreductase (phosphrylating) (EC 1.2.1.38), encoded by argC or MetaCyc_GH9M_1333_MONOMER.
- 2 H(+) + (S)-1-pyrroline-5-carboxylate + NADPH <-> L-proline + NADP(+) in the intracellular. L-Proline:NADP+ 5-oxidoreductase (EC 1.5.1.2), encoded by proC or MetaCyc_GH9M_995_MONOMER.
- H(+) + H(+) + NADPH + 1-pyrroline-3-hydroxy-5-carboxylate <-> NADP(+) + trans-4-hydroxy-L-proline zwitterion in the intracellular. trans-4-Hydroxy-L-proline:NADP+ 5-oxidoreductase (EC 1.5.1.12, 1.5.1.2), encoded by proC.
- H(+) + H(+) + NADH(2-) + 1-pyrroline-3-hydroxy-5-carboxylate <-> NAD(+) + trans-4-hydroxy-L-proline zwitterion in the intracellular. trans-4-Hydroxy-L-proline:NAD+ 5-oxidoreductase (EC 1.5.1.12, 1.5.1.2), encoded by proC.
- H(+) + FADH2 + 1-pyrroline-3-hydroxy-5-carboxylate <-> trans-4-hydroxy-L-proline zwitterion + FAD in the intracellular. trans-4-Hydroxy-L-proline:(acceptor) oxidoreductase (EC 1.5.-.-, 1.5.1.12, 1.5.99.8), encoded by proC.
- H(+) + H(+) + NADH(2-) + (S)-1-pyrroline-5-carboxylate <-> L-proline + NAD(+) in the intracellular. L-Proline:NAD+ 5-oxidoreductase (EC 1.5.1.2, 1.5.99.8), encoded by proC.
- H2O + 4-ammoniobutanal + NAD(+) <-> 2 H(+) + NADH(2-) + 4-aminobutanoate in the intracellular. 4-aminobutanal:NAD+ 1-oxidoreductase (EC 1.2.1.-, 1.2.1.19, 1.2.1.3), encoded by CMAQ_RS09145.
- H2O + 4-ammoniobutanal + NADP(+) <-> 2 H(+) + 4-aminobutanoate + NADPH in the intracellular. 4-Aminobutyraldehyde:NAD+ oxidoreductase (EC 1.2.1.3), encoded by CMAQ_RS09145.
- 2 H(+) + NADH(2-) + 4-acetamidobutanoate <-> 4-acetamidobutanal + H2O + NAD(+) in the intracellular. N4-Acetylaminobutanal:NAD+ oxidoreductase (EC 1.2.1.3), encoded by CMAQ_RS09145 or MetaCyc_GH9M_73_MONOMER or MetaCyc_GH9M_1000_MONOMER or MetaCyc_GH9M_1819_MONOMER.
- 2 H(+) + NADH(2-) + N-(3-carboxylatopropanoyl)-L-glutamate(3-) <-> N-succinyl-L-glutamic 5-semialdehyde(2-) + H2O + NAD(+) in the intracellular. N-succinyl-L-glutamate 5-semialdehyde:NAD+ oxidoreductase (EC 1.2.1.71), encoded by MetaCyc_GH9M_73_MONOMER or MetaCyc_GH9M_1000_MONOMER or MetaCyc_GH9M_1819_MONOMER.
- L-ornithinium(1+) <-> L-proline + NH4(+) in the intracellular. L-ornithine ammonia-lyase (cyclizing; L-proline-forming) (EC 4.3.1.12), encoded by CMAQ_RS01250 or CMAQ_RS05960 or MetaCyc_GH9M_1189_MONOMER.
- 2 H(+) + carbamoyl phosphate(2-) + ADP <-> CO(2) + NH4(+) + ATP in the intracellular. ATP:carbamate phosphotransferase (EC 2.7.2.2), encoded by arcC or MetaCyc_GH9M_1879_MONOMER.
- H(+) + S-adenosyl-L-methionine <-> CO(2) + S-adenosylmethioninaminium in the intracellular. S-adenosyl-L-methionine carboxy-lyase [(5-deoxy-5-adenosyl)(3-aminopropyl)methylsulfonium-forming] (EC 4.1.1.50), encoded by speD or speD or MetaCyc_GH9M_317_MONOMER or MetaCyc_GH9M_462_MONOMER.
- H(+) + spermidine(3+) + 5'-S-methyl-5'-thioadenosine <-> putrescine + S-adenosylmethioninaminium in the intracellular. S-adenosylmethioninamine:putrescine 3-aminopropyltransferase (EC 2.5.1.16), encoded by CMAQ_RS01955 or speE or MetaCyc_GH9M_1131_MONOMER.
- H(+) + 5'-S-methyl-5'-thioadenosine + spermine(4+) <-> spermidine(3+) + S-adenosylmethioninaminium in the intracellular. S-adenosylmethioninamine:spermidine 3-aminopropyltransferase (EC 2.5.1.16, 2.5.1.22), encoded by CMAQ_RS01955 or speE or MetaCyc_GH9M_393_MONOMER.
- H2O + agmatinium(2+) <-> urea + putrescine in the intracellular. Agmatine amidinohydrolase (EC 3.5.3.11), encoded by CMAQ_RS07935 or CMAQ_RS08140 or MetaCyc_GH9M_1580_MONOMER or MetaCyc_GH9M_1621_MONOMER.
- H2O + L-argininium(1+) <-> L-ornithinium(1+) + urea in the intracellular. L-Arginine amidinohydrolase (EC 3.5.3.1), encoded by MetaCyc_GH9M_1580_MONOMER or MetaCyc_GH9M_1621_MONOMER.
- H(+) + L-citrulline zwitterion + phosphate <-> L-ornithinium(1+) + carbamoyl phosphate(2-) in the intracellular. Carbamoyl-phosphate:L-ornithine carbamoyltransferase (EC 2.1.3.3), encoded by argF or MetaCyc_GH9M_93_MONOMER.
- 3 H(+) + carbamoyl phosphate(2-) + 2 ADP + phosphate <-> CO(2) + NH4(+) + H2O + 2 ATP in the intracellular. Carbon-dioxide:ammonia ligase (ADP-forming,carbamate-phosphorylating) (EC 6.3.4.16), encoded by arcC or MetaCyc_GH9M_1327_MONOMER or MetaCyc_GH9M_1328_MONOMER.
- H2O + L-argininium(1+) <-> NH4(+) + L-citrulline zwitterion in the intracellular. L-Arginine iminohydrolase (EC 3.5.3.15, 3.5.3.6), encoded by CMAQ_RS05570.
- H(+) + diphosphate(3-) + AMP + (N(omega)-L-arginino)succinate(1-) <-> L-citrulline zwitterion + ATP + L-aspartate(1-) in the intracellular. L-Citrulline:L-aspartate ligase (AMP-forming) (EC 6.3.4.5), encoded by CMAQ_RS03905 or MetaCyc_GH9M_784_MONOMER.
- 4 H2O + 2 L-citrulline zwitterion + 2 nitric oxide + 3 NADP(+) <-> H(+) + 4 dioxygen + 3 NADPH + 2 L-argininium(1+) in the intracellular. L-Arginine,NADPH:oxygen oxidoreductase (nitric-oxide-forming) (EC 1.14.13.165, 1.14.13.39), encoded by CMAQ_RS05570.
- L-argininium(1+) + fumarate(2-) <-> (N(omega)-L-arginino)succinate(1-) in the intracellular. 2-(Nomega-L-arginino)succinate arginine-lyase (fumarate-forming) (EC 4.3.2.1), encoded by argH or MetaCyc_GH9M_785_MONOMER.
- H2O + L-glutamine zwitterion <-> NH4(+) + L-glutamate in the intracellular. L-Glutamine amidohydrolase (EC 1.4.1.13, 1.4.7.1, 3.5.1.2, 3.5.1.38, 4.3.3.6, 6.3.5.4, 6.3.5.5), encoded by CMAQ_RS09080 or MetaCyc_GH9M_30_MONOMER or MetaCyc_GH9M_63_MONOMER or MetaCyc_GH9M_626_MONOMER or MetaCyc_GH9M_1327_MONOMER or MetaCyc_GH9M_1328_MONOMER or MetaCyc_GH9M_1828_MONOMER or MetaCyc_GH9M_29_MONOMER.
- 2-oxoglutarate + 4-hydroxy-L-glutamate(1-) <-> L-glutamate + D-4-hydroxy-2-oxoglutarate in the intracellular. L-erythro-4-hydroxyglutamate:2-oxoglutarate aminotransferase (EC 2.6.1.1, 2.6.1.23), encoded by CMAQ_RS00655 or CMAQ_RS01655 or CMAQ_RS03275 or CMAQ_RS05565.
- 4-hydroxy-L-glutamate(1-) + oxaloacetate <-> D-4-hydroxy-2-oxoglutarate + D-aspartate(1-) in the intracellular. D-Aspartate:2-oxoglutarate aminotransferase (EC 2.6.1.21), encoded by CMAQ_RS00655 or CMAQ_RS01655 or CMAQ_RS03275 or CMAQ_RS05565.
- ATP + L-glutamate <-> L-gamma-glutamyl phosphate(2-) + ADP in the intracellular. ATP:L-glutamate 5-phosphotransferase (EC 2.7.2.11), encoded by MetaCyc_GH9M_1023_MONOMER.
- H(+) + AH2 + (S)-1-pyrroline-5-carboxylate <-> L-proline + an oxidized electron acceptor in the intracellular. L-proline:(acceptor) oxidoreductase (EC 1.5.99.8), encoded by proC.
- ATP + N-acetyl-L-glutamate(2-) <-> N-acetyl-L-gamma-glutamyl phosphate(3-) + ADP in the intracellular. ATP:N-acetyl-L-glutamate 5-phosphotransferase (EC 2.7.2.8), encoded by CMAQ_RS06675 or MetaCyc_GH9M_1332_MONOMER.
- 2 H(+) + N-carbamoylsarcosinate + ADP + phosphate <-> N-methylhydantoin + 2 H2O + ATP in the intracellular. N-Methylimidazolidine-2,4-dione amidohydrolase (ATP-hydrolysing) (EC 3.5.2.14), encoded by CMAQ_RS07155 or CMAQ_RS07160.
- creatinine + H2O <-> creatine zwitterion in the intracellular. Creatinine amidohydrolase (EC 3.5.2.10), encoded by CMAQ_RS00600 or MetaCyc_GH9M_118_MONOMER.
- H(+) + H2O + (S)-1-pyrroline-5-carboxylate <-> L-glutamic 5-semialdehyde zwitterion in the intracellular. R03314, no gene assigned.